Lysine degradation in Archaeoglobus veneficus (strain DSM 11195 / SNP6)
Subsystem of Path2Models BMID000000141381, a genome-scale metabolic model of Archaeoglobus veneficus (strain DSM 11195 / SNP6). It holds 1 reaction and 2 genes.
The model assigns no subsystems; reactions are grouped by the KEGG pathway of their KEGG reaction, so a group may be only a fragment of its pathway. Arrows are two-way because the pipeline did not curate directions.

reaction | equation | compartment | EC | gene rule | PMID
MNXR341_i: Acetyl-CoA:acetyl-CoA C-acetyltransferase | CoA + acetoacetyl-CoA(4-) <=> 2 acetyl-CoA(4-) | intracellular | 2.3.1.16, 2.3.1.9 | ARCVE_RS07270 or ARCVE_RS10195 | -